target_model_Cluster07_nrps (kaist-sbml/gem): Valine, leucine and isoleucine degradation
Organism: an organism or community that the file does not name
6 reactions and 3 genes.

1. (S)-Methylmalonate semialdehyde:NAD+ oxidoreductase
   NAD+ + H2O + (S)-Methylmalonate semialdehyde <=> NADH + 2 H+ + methylmalonate(2-)  (cytoplasm)
   Genes: XNR_RS19840

2. (S)-2-methylbutanoyl-CoA:acceptor 2,3-oxidoreductase
   (S)-2-Methylbutanoyl-CoA + A <=> trans-2-Methylbut-2-enoyl-CoA + a reduced electron acceptor  (cytoplasm)
   Genes: XNR_RS28840

3. (2S,3S)-3-Hydroxy-2-methylbutanoyl-CoA hydro-liase
   H2O + trans-2-Methylbut-2-enoyl-CoA <=> (S)-3-Hydroxy-2-methylbutyryl-CoA  (cytoplasm)
   Genes: XNR_RS00725

4. 2-methylpropanoyl-CoA:(acceptor) 2,3-oxidoreductase
   Isobutyryl-CoA + A <=> a reduced electron acceptor + 2-Methylprop-2-enoyl-CoA  (cytoplasm)
   Genes: XNR_RS28840

5. (S)-3-Hydroxyisobutyryl-CoA hydro-lyase
   H2O + 2-Methylprop-2-enoyl-CoA <=> (S)-3-Hydroxyisobutyryl-CoA  (cytoplasm)
   Genes: XNR_RS00725

6. 3-hydroxyisovaleryl-CoA hydro-lyase
   3-Methylbut-2-enoyl-CoA + H2O <=> 3-hydroxyisovaleryl-CoA  (cytoplasm)
   Genes: XNR_RS00725